One subsystem of GCA_051201525.1 (dienerlab/2026_strain_course), a genome-scale metabolic model of an organism or community that the file does not name: 33 reactions and 1 gene.

- ATP + CoA + Butyrate → PPi + H+ + AMP + Butyryl-CoA in the cytosol. Butanoate:CoA ligase (AMP-forming) (EC 6.2.1.2, 6.2.1.3), encoded by CP170812_1_879.
- ATP + CoA + Palmitate → PPi + H+ + AMP + Palmitoyl-CoA in the cytosol. Palmitate:CoA ligase (AMP-forming) (EC 6.2.1.2, 6.2.1.3), encoded by CP170812_1_879.
- ATP + CoA + fa1 → PPi + AMP + fa1coa in the cytosol. FACOAL140(ISO) (EC 6.2.1.2, 6.2.1.3), encoded by CP170812_1_879.
- ATP + CoA + fa4 → PPi + AMP + fa4coa in the cytosol. FACOAL150(anteiso) (EC 6.2.1.2, 6.2.1.3), encoded by CP170812_1_879.
- ATP + CoA + fa3 → PPi + AMP + fa3coa in the cytosol. FACOAL150(ISO) (EC 6.2.1.2, 6.2.1.3), encoded by CP170812_1_879.
- ATP + CoA + fa6 → PPi + AMP + fa6coa in the cytosol. FACOAL160(ISO) (EC 6.2.1.2, 6.2.1.3), encoded by CP170812_1_879.
- ATP + CoA + fa12 → PPi + AMP + fa12coa in the cytosol. FACOAL170(anteiso) (EC 6.2.1.2, 6.2.1.3), encoded by CP170812_1_879.
- ATP + CoA + fa11 → PPi + AMP + fa11coa in the cytosol. FACOAL170(ISO) (EC 6.2.1.2, 6.2.1.3), encoded by CP170812_1_879.
- ATP + CoA + Myristic acid → PPi + H+ + AMP + Myristoyl-CoA in the cytosol. acyl-coenzyme A ligase (EC 6.2.1.2, 6.2.1.3), encoded by CP170812_1_879.
- ATP [cytosol] + CoA [cytosol] + H+ [extracellular space] + Decanoate [extracellular space] → PPi [cytosol] + 2 H+ [cytosol] + AMP [cytosol] + Decanoyl-CoA [cytosol]. fatty-acid-CoA ligase (decanoate transport via vectoral Co-A coupling) (EC 6.2.1.2, 6.2.1.3), encoded by CP170812_1_879.
- ATP [cytosol] + CoA [cytosol] + H+ [extracellular space] + ddca [extracellular space] → PPi [cytosol] + 2 H+ [cytosol] + AMP [cytosol] + Lauroyl-CoA [cytosol]. fatty-acid-CoA ligase (dodecanoate transport via vectoral Co-A coupling) (EC 6.2.1.2, 6.2.1.3), encoded by CP170812_1_879.
- ATP [cytosol] + CoA [cytosol] + H+ [extracellular space] + Myristic acid [extracellular space] → PPi [cytosol] + 2 H+ [cytosol] + AMP [cytosol] + Myristoyl-CoA [cytosol]. fatty-acid-CoA ligase (tetradecanoate transport via vectoral Co-A coupling) (EC 6.2.1.2, 6.2.1.3), encoded by CP170812_1_879.
- ATP [cytosol] + CoA [cytosol] + H+ [extracellular space] + tetradecenoate [extracellular space] → PPi [cytosol] + H+ [cytosol] + AMP [cytosol] + Tetradecenoyl-CoA [cytosol]. fatty-acid-CoA ligase (tetradecenoate transport via vectoral Co-A coupling) (EC 6.2.1.2, 6.2.1.3), encoded by CP170812_1_879.
- ATP [cytosol] + CoA [cytosol] + H+ [extracellular space] + Palmitate [extracellular space] → PPi [cytosol] + 2 H+ [cytosol] + AMP [cytosol] + Palmitoyl-CoA [cytosol]. fatty-acid-CoA ligase (hexadecanoate transport via vectoral Co-A coupling) (EC 6.2.1.2, 6.2.1.3), encoded by CP170812_1_879.
- ATP [cytosol] + CoA [cytosol] + H+ [extracellular space] + hexadecenoate [extracellular space] → PPi [cytosol] + H+ [cytosol] + AMP [cytosol] + Hexadecenoyl-CoA [cytosol]. fatty-acid-CoA ligase (hexadecenoate transport via vectoral Co-A coupling) (EC 6.2.1.2, 6.2.1.3), encoded by CP170812_1_879.
- ATP [cytosol] + CoA [cytosol] + H+ [extracellular space] + ocdca [extracellular space] → PPi [cytosol] + 2 H+ [cytosol] + AMP [cytosol] + strcoa [cytosol]. fatty-acid-CoA ligase (octadecanoate transport via vectoral Co-A coupling) (EC 6.2.1.2, 6.2.1.3), encoded by CP170812_1_879.
- ATP [cytosol] + CoA [cytosol] + H+ [extracellular space] + octadecenoate [extracellular space] → PPi [cytosol] + H+ [cytosol] + AMP [cytosol] + Octadecenoyl-CoA [cytosol]. fatty-acid-CoA ligase (octadecenoate transport via vectoral Co-A coupling) (EC 6.2.1.2, 6.2.1.3), encoded by CP170812_1_879.
- ATP [cytosol] + CoA [cytosol] + H+ [extracellular space] + Hexanoate [extracellular space] → PPi [cytosol] + 2 H+ [cytosol] + AMP [cytosol] + Hexanoyl-CoA [cytosol]. fatty-acid-CoA ligase (hexanoate transport via vectoral Co-A coupling) (EC 6.2.1.2, 6.2.1.3), encoded by CP170812_1_879.
- ATP [cytosol] + CoA [cytosol] + H+ [extracellular space] + octanoate [extracellular space] → PPi [cytosol] + 2 H+ [cytosol] + AMP [cytosol] + Octanoyl-CoA [cytosol]. fatty-acid-CoA ligase (octanoate transport via vectoral Co-A coupling) (EC 6.2.1.2, 6.2.1.3), encoded by CP170812_1_879.
- ATP + CoA + octanoate → PPi + H+ + AMP + Octanoyl-CoA in the cytosol. octanoyl-CoA ligase (EC 6.2.1.2, 6.2.1.3), encoded by CP170812_1_879.
- ATP + CoA + octadecynoate → PPi + AMP + Octadecynoyl-CoA in the cytosol. fatty-acid--CoA ligase (octadecynoate) (EC 6.2.1.2, 6.2.1.3), encoded by CP170812_1_879.
- ATP + CoA + ocdca → PPi + H+ + AMP + strcoa in the cytosol. acyl-coenzyme A ligase (EC 6.2.1.2, 6.2.1.3), encoded by CP170812_1_879.
- ATP + CoA + ddca → PPi + H+ + AMP + Lauroyl-CoA in the cytosol. acyl-coenzyme A ligase (EC 6.2.1.2, 6.2.1.3), encoded by CP170812_1_879.
- ATP + CoA + Decanoate → PPi + H+ + AMP + Decanoyl-CoA in the cytosol. fatty-acid--CoA ligase (decanoate), peroxisomal (EC 6.2.1.2, 6.2.1.3), encoded by CP170812_1_879.
- ATP + CoA + Fatty acid (Iso-C16:1) ⇌ PPi + H+ + AMP + Iso-C16:1 CoA in the cytosol. fatty-acid--CoA ligase (Iso-C16:1) (EC 6.2.1.2, 6.2.1.3), encoded by CP170812_1_879.
- ATP + CoA + Fatty acid (Anteiso-C17:1) ⇌ PPi + H+ + AMP + Anteiso-C17:1 CoA in the cytosol. fatty-acid--CoA ligase (anteiso-C17:1) (EC 6.2.1.2, 6.2.1.3), encoded by CP170812_1_879.
- ATP + CoA + Fatty acid (Iso-C17:1) ⇌ PPi + H+ + AMP + Iso-C17:1 CoA in the cytosol. fatty-acid--CoA ligase (Iso-C17:1) (EC 6.2.1.2, 6.2.1.3), encoded by CP170812_1_879.
- ATP + CoA + fa1 → PPi + AMP + Iso-C14:0 CoA in the cytosol. fatty-acid--CoA ligase (Iso-C14:0) (EC 6.2.1.2, 6.2.1.3), encoded by CP170812_1_879.
- ATP + CoA + fa4 → PPi + AMP + Anteiso-C15:0 CoA in the cytosol. fatty-acid--CoA ligase (anteiso-C15:0) (EC 6.2.1.2, 6.2.1.3), encoded by CP170812_1_879.
- ATP + CoA + fa3 → PPi + AMP + Iso-C15:0 CoA in the cytosol. fatty-acid--CoA ligase (Iso-C15:0) (EC 6.2.1.2, 6.2.1.3), encoded by CP170812_1_879.
- ATP + CoA + fa6 → PPi + AMP + Iso-C16:0 CoA in the cytosol. fatty-acid--CoA ligase (Iso-C16:0) (EC 6.2.1.2, 6.2.1.3), encoded by CP170812_1_879.
- ATP + CoA + fa11 → PPi + AMP + Iso-C17:0 CoA in the cytosol. fatty-acid--CoA ligase (Iso-C17:0) (EC 6.2.1.2, 6.2.1.3), encoded by CP170812_1_879.
- ATP + CoA + Oleate → PPi + H+ + AMP + cis-octadec-9-enoyl-coa in the cytosol. acyl coa transferase (c18:1(c9)) (EC 6.2.1.2, 6.2.1.3), encoded by CP170812_1_879.

Subsystem: wax esters biosynthesis II